AGORA2 Salmonella enterica subsp enterica serovar Enteritidis str 629163: Reactions with no subsystem
Organism: Salmonella enterica subsp enterica serovar Enteritidis str 629163
34 reactions and 23 genes.

1. ATP synthase (four protons for one ATP), periplasmatic (ATPS4pp)
   ADP [cytosol] + 4 proton [periplasm] + hydrogenphosphate [cytosol] → ATP [cytosol] + Water [cytosol] + 3 proton [cytosol]

2. cytochrome oxidase bd (ubiquinol-8: 2 protons), periplasmatic (CYTBDpp)
   2 proton [cytosol] + 0.5 O2 [cytosol] + Ubiquinol-8 [cytosol] → Water [cytosol] + 2 proton [periplasm] + Ubiquinone-8 [cytosol]

3. formate dehydrogenase (quinone-8: 2 protons), periplasmatic (FDH2pp)
   Formate [cytosol] + 3 proton [cytosol] + Ubiquinone-8 [cytosol] → Carbon dioxide [cytosol] + 2 proton [periplasm] + Ubiquinol-8 [cytosol]

4. Fe2 NAD oxidoreductase (FE2DH)
   2 Fe2+ + proton + Nicotinamide adenine dinucleotide ⇌ 2 Fe3+ + Nicotinamide adenine dinucleotide - reduced  (cytosol)
   Genes: SEEE9163_RS43705

5. bio1
   0.0079397 10-Formyltetrahydrofolate + 0.0079397 2-Demethylmenaquinone 8 + 0.0079397 5-Methyltetrahydrofolate + 0.0079397 acyl carrier protein + 0.0018061 Peptidoglycan polymer (n subunits) + 0.0079397 Adenosylcobalamin + 0.26756 L-alanine + 0.0079397 S-Adenosyl-L-methionine + 0.1934 L-arginine + 0.14833 L-asparagine + 0.14833 L-aspartate + 41.2914 ATP + 0.0079397 calcium(2+) + 0.0079397 Chloride + 0.0085871 cardiolipin (tetraoctadecanoyl, n-C18:0) + 0.0085871 cardiolipin (14-methyl-hexadecanoyl, anteiso-C17) + 0.0085871 cardiolipin (15-methyl-hexadecanoyl, iso-C17) + 0.0079397 Coenzyme A + 0.0079397 Co2+ + 0.025039 core oligosaccharide lipid A + 0.026124 CTP + 0.0079397 Cu2+ + 0.056954 L-cysteine + 0.012899 dATP + 0.013974 dCTP + 0.013974 dGTP + DNA replication + 0.02504 dTDP-L-rhamnose + 0.012899 dTTP + 0.0079397 Flavin adenine dinucleotide oxidized + 0.0079397 Fe2+ + 0.0079397 Fe3+ + 0.261 L-glutamine + 0.261 L-glutamate + 0.40933 Glycine + 0.0079397 Reduced glutathione + 0.042403 GTP + 41.257 proton + 0.081948 L-histidine + 0.27043 L-isoleucine + 0.0079397 potassium + 0.02504 KDO(2)-lipid IV(A) with laurate + 0.34746 L-leucine + 0.3237 L-lysine + 0.1135 L-methionine + 0.0079397 magnesium + 0.0079397 Mn2+ + 0.0079397 Menaquinone 8 + 0.0079397 Nicotinamide adenine dinucleotide + 0.0079397 Nicotinamide adenine dinucleotide phosphate + 0.0085871 phosphatidylethanolamine (dioctadecanoyl, n-C18:0) + 0.0085871 Phosphatidylethanolamine (14-methyl-hexadecanoyl, anteiso-C17) + 0.0085871 Phosphatidylethanolamine (15-methyl-hexadecanoyl, iso-C17) + 0.0085871 Phosphatidylglycerol (dioctadecanoyl, n-C18:0) + 0.0085871 Phosphatidylglycerol (14-methyl-hexadecanoyl, anteiso-C17) + 0.0085871 Phosphatidylglycerol (15-methyl-hexadecanoyl, iso-C17) + 0.17619 L-phenylalanine + 0.0079397 Protoheme + 0.16103 L-proline + Protein biosynthesis + 0.0079397 Putrescine + 0.0079397 Pyridoxal 5-phosphate + 0.0079397 Ubiquinone-8 + 0.0079397 Riboflavin + RNA transcription + 0.21675 L-serine + 0.0079397 Siroheme + 0.0079397 sulfate + 0.0079397 Spermidine + 0.0079397 5,6,7,8-Tetrahydrofolate + 0.0079397 Thiamine diphosphate + 0.18684 L-threonine + 0.054496 L-tryptophan + 0.11104 L-tyrosine + 0.0018061 Undecaprenyl diphosphate + 0.028225 UTP + 0.30772 L-valine + 0.0079397 Zinc → 0.0072242 Peptidoglycan polymer (n-1 subunits) + 41.257 ADP + 0.0079397 apoprotein + Produced biomass + 0.0079397 Cobinamide + 0.0079397 5,6-Dimethylbenzimidazole + 45.354 Water + 41.2491 hydrogenphosphate + 0.18489 Diphosphate  (cytosol)

6. flavin reductase (NAD) (FLVRx), EC 1.5.1.36, 1.5.1.41
   proton + Nicotinamide adenine dinucleotide - reduced + Riboflavin → Nicotinamide adenine dinucleotide + Reduced riboflavin  (cytosol)
   Genes: SEEE9163_RS31985

7. frdo (FRDO), EC 1.18.1.2
   Reduced ferredoxin + Nicotinamide adenine dinucleotide phosphate → Oxidized ferredoxin + proton + Nicotinamide adenine dinucleotide phosphate - reduced  (cytosol)
   Genes: WP_001707838.1 or SEEE9163_RS32855

8. hydrogenase (ubiquinone-8: 2 protons), periplasmatic (HYD1pp)
   Hydrogen [cytosol] + 2 proton [cytosol] + Ubiquinone-8 [cytosol] → 2 proton [periplasm] + Ubiquinol-8 [cytosol]

9. NADH dehydrogenase (ubiquinone-8 ) (NADH5), EC 1.6.5.3
   proton + Nicotinamide adenine dinucleotide - reduced + Ubiquinone-8 → Nicotinamide adenine dinucleotide + Ubiquinol-8  (cytosol)
   Genes: WP_000211050.1 or SEEE9163_RS44515

10. NADH dehydrogenase (ubiquinone-8 & 3.5 protons), periplasmatic (NADH6pp)
   4.5 proton [cytosol] + Nicotinamide adenine dinucleotide - reduced [cytosol] + Ubiquinone-8 [cytosol] → 3.5 proton [periplasm] + Nicotinamide adenine dinucleotide [cytosol] + Ubiquinol-8 [cytosol]

11. Nitrate reductase (Ubiquinol-8), periplasmatic (NO3R1pp)
   2 proton [cytosol] + Nitrate [cytosol] + Ubiquinol-8 [cytosol] → Water [cytosol] + 2 proton [periplasm] + Nitrite [cytosol] + Ubiquinone-8 [cytosol]

12. nitrite Reductase (NADH) (NTRIR2x), EC 1.7.1.15
   5 proton + 3 Nicotinamide adenine dinucleotide - reduced + Nitrite → 2 Water + 3 Nicotinamide adenine dinucleotide + Ammonium  (cytosol)
   Genes: 891414.3.3185_51.peg

13. Nitrite reductase (NADP) (NTRIR2y), EC 1.7.1.4
   5 proton + 3 Nicotinamide adenine dinucleotide phosphate - reduced + Nitrite → 2 Water + 3 Nicotinamide adenine dinucleotide phosphate + Ammonium  (cytosol)
   Genes: 891414.3.3185_51.peg

14. Cytochrome c nitrite reductase (NTRIR5), EC 1.7.2.2
   6 Ferricytochrome c + 2 Water + Ammonium ⇌ 6 Ferrocytochrome C + 8 proton + Nitrite  (cytosol)
   Genes: SEEE9163_RS30270

15. Respiratory nitrate reductase, periplasmic (Ubiquinol), periplasmatic (NO3rPuqpp)
   Nitrate [periplasm] + Ubiquinol-8 [cytosol] → Water [periplasm] + Nitrite [periplasm] + Ubiquinone-8 [cytosol]

16. Ammonia-forming cytochrome c nitrite reductase, periplasmic (Menaquinol), periplasmatic (NO2rPmqpp)
   2 proton [periplasm] + 3 Menaquinol 8 [cytosol] + Nitrite [periplasm] → 2 Water [periplasm] + 3 Menaquinone 8 [cytosol] + Ammonium [periplasm]

17. Hydrogenase (menaquinone8: 2 protons), periplasmatic (HYD2pp)
   Hydrogen [cytosol] + 2 proton [cytosol] + Menaquinone 8 [cytosol] → 2 proton [periplasm] + Menaquinol 8 [cytosol]

18. Cytochrome oxidase, proton pump (Menaquinol), periplasmatic (CYOmqpp)
   4 proton [cytosol] + Menaquinol 8 [cytosol] + 0.5 O2 [cytosol] → Water [cytosol] + 4 proton [periplasm] + Menaquinone 8 [cytosol]

19. NADH dehydrogenase (menaquinone-8 & 0 protons) (NADH10), EC 1.6.5.3
   proton + Menaquinone 8 + Nicotinamide adenine dinucleotide - reduced → Menaquinol 8 + Nicotinamide adenine dinucleotide  (cytosol)
   Genes: WP_000211050.1 or SEEE9163_RS44515

20. cytochrome oxidase bd (menaquinol-8: 2 protons), periplasmatic (CYTBD2pp)
   2 proton [cytosol] + Menaquinol 8 [cytosol] + 0.5 O2 [cytosol] → Water [cytosol] + 2 proton [periplasm] + Menaquinone 8 [cytosol]

21. Dimethyl sulfoxide reductase (Menaquinol 8) (DMSOR1), EC 1.8.5.3
   Dimethyl sulfoxide + Menaquinol 8 → Dimethyl sulfide + Water + Menaquinone 8  (cytosol)
   Genes: (SEEE9163_RS42365 or SEEE9163_RS25940 or SEEE9163_RS30125) and (SEEE9163_RS30120 or SEEE9163_RS25935) and (SEEE9163_RS30115 or SEEE9163_RS42355 or SEEE9163_RS25930)

22. Dimethyl sulfoxide reductase (Menaquinol), periplasmatic (DMSORmqpp)
   Dimethyl sulfoxide [periplasm] + Menaquinol 8 [cytosol] → Dimethyl sulfide [periplasm] + Water [periplasm] + Menaquinone 8 [cytosol]

23. Nitrate reductase (Menaquinol-8), periplasmatic (NO3R2pp)
   2 proton [cytosol] + Menaquinol 8 [cytosol] + Nitrate [cytosol] → Water [cytosol] + 2 proton [periplasm] + Menaquinone 8 [cytosol] + Nitrite [cytosol]

24. Respiratory nitrate reductase, periplasmic (Menaquinol), periplasmatic (NO3rPmqpp)
   Menaquinol 8 [cytosol] + Nitrate [periplasm] → Water [periplasm] + Menaquinone 8 [cytosol] + Nitrite [periplasm]

25. Ammonia-forming cytochrome c nitrite reductase, periplasmic (Ubiquinol), periplasmatic (NO2rPuqpp)
   2 proton [periplasm] + Nitrite [periplasm] + 3 Ubiquinol-8 [cytosol] → 2 Water [periplasm] + Ammonium [periplasm] + 3 Ubiquinone-8 [cytosol]

26. Trimethylamine N-oxide reductase (menaquinol 8) (TMAOR1), EC 1.6.6.9
   proton + Menaquinol 8 + Trimethylamine N-oxide → Water + Menaquinone 8 + trimethylamine  (cytosol)
   Genes: (SEEE9163_RS25930 or SEEE9163_RS42355 or SEEE9163_RS30115) and (SEEE9163_RS42365 or SEEE9163_RS25940 or SEEE9163_RS30125) and (SEEE9163_RS25935 or SEEE9163_RS30120)

27. Trimethylamine N-oxide reductase menaquinol 8 (extracellular) irreversible, periplasmatic (TMAOR1epp)
   proton [periplasm] + Menaquinol 8 [cytosol] + Trimethylamine N-oxide [periplasm] → Water [periplasm] + Menaquinone 8 [cytosol] + trimethylamine [periplasm]

28. Trimethylamine N-oxide reductase demethylmenaquinol 8 (extracellular), periplasmatic (TMAOR2epp)
   2-Demethylmenaquinol 8 [cytosol] + proton [periplasm] + Trimethylamine N-oxide [periplasm] ⇌ 2-Demethylmenaquinone 8 [cytosol] + Water [periplasm] + trimethylamine [periplasm]

29. Hydrogenase (Demethylmenaquinone-8: 2 protons) (HYD3), EC 1.12.99.6
   2-Demethylmenaquinone 8 + Hydrogen → 2-Demethylmenaquinol 8  (cytosol)
   Genes: (SEEE9163_RS40535 or SEEE9163_RS46135 or SEEE9163_RS36040) and (SEEE9163_RS36055 or SEEE9163_RS40530 or SEEE9163_RS46140)

30. Dimethyl sulfoxide reductase (Demethylmenaquinol 8) (DMSOR2), EC 1.8.5.3
   2-Demethylmenaquinol 8 + Dimethyl sulfoxide → 2-Demethylmenaquinone 8 + Dimethyl sulfide + Water  (cytosol)
   Genes: (SEEE9163_RS30120 or SEEE9163_RS25935) and (SEEE9163_RS42365 or SEEE9163_RS25940 or SEEE9163_RS30125) and (SEEE9163_RS25930 or SEEE9163_RS42355 or SEEE9163_RS30115)

31. NADH dehydrogenase (demethylmenaquinone-8 & 0 protons) (NADH9), EC 1.6.5.3
   2-Demethylmenaquinone 8 + proton + Nicotinamide adenine dinucleotide - reduced → 2-Demethylmenaquinol 8 + Nicotinamide adenine dinucleotide  (cytosol)
   Genes: WP_000211050.1 or SEEE9163_RS44515

32. Dimethyl sulfoxide reductase (2-demethylmenaquinone), periplasmatic (DMSORdmqpp)
   2-Demethylmenaquinol 8 [cytosol] + Dimethyl sulfoxide [periplasm] → 2-Demethylmenaquinone 8 [cytosol] + Dimethyl sulfide [periplasm] + Water [periplasm]

33. Trimethylamine N-oxide reductase (demethylmenaquinol 8) (TMAOR2), EC 1.6.6.9
   2-Demethylmenaquinol 8 + proton + Trimethylamine N-oxide → 2-Demethylmenaquinone 8 + Water + trimethylamine  (cytosol)
   Genes: (SEEE9163_RS25930 or SEEE9163_RS30115 or SEEE9163_RS42355) and (SEEE9163_RS30125 or SEEE9163_RS25940 or SEEE9163_RS42365) and (SEEE9163_RS30120 or SEEE9163_RS25935)

34. sn-glycerol 3-phosphate:quinone oxidoreductase (SNG3PQOR)
   Glycerol 3-phosphate + Chinone ⇌ Dihydroxyacetone phosphate + Hydroquinone  (cytosol)
   Genes: WP_000448179.1